C4GEM_v3 (hageman/DigiGEM): Taurine and hypotaurine metabolism
Organism: an organism or community that the file does not name
3 reactions.

1. glutamate decarboxylase 2 (GAD 2) (R01682_c)
   L-Cysteate → CO2 + Taurine  (cytosol)

2. gamma-glutamyltranspeptidase family protein (R01687_c), EC 2.3.2.2
   (5-L-Glutamyl)-peptide + Taurine → 5-L-Glutamyl-taurine + Peptide  (cytosol)

3. glutamate decarboxylase 2 (GAD 2) (R02466_c)
   3-Sulfino-L-alanine → CO2 + Hypotaurine  (cytosol)